One subsystem of Published model iVM679, a genome-scale metabolic model of an organism that the file does not name: 1 reaction.
The model file names no subsystems; reactions are grouped by the subsystem or pathway that their identifiers have in BiGG, VMH, KEGG or MetaCyc, so a group may be only a fragment of its pathway.

- chor => ichor in the cytoplasm. Isochorismate Synthase, no gene assigned.

Subsystem: Ubiquinone and other terpenoid-quinone biosynthesis